Pyruvate metabolism in Parvimonas micra
Subsystem of 33033.16 (emmamglass/ProbioticsAndWomensHealth), a genome-scale metabolic model of Parvimonas micra. It holds 6 reactions and 10 genes.
The model file names no subsystems; reactions are grouped by the subsystem or pathway that their identifiers have in BiGG, VMH, KEGG or MetaCyc, so a group may be only a fragment of its pathway.
Identifiers like pcc:PCC21_012630 are KEGG genes, often of other species, which seem to stand in for this genome's matching genes.

1. (R)-S-Lactoylglutathione methylglyoxal-lyase (isomerizing), EC 4.4.1.5
   (R)-S-Lactoylglutathione <=> GSH + 2-Oxopropanal  (cytosol)
   Genes: pcc:PCC21_012630

2. Glyoxalase Ii, EC 3.1.2.6
   H2O + (R)-S-Lactoylglutathione <=> D-Lactate + GSH + H+  (cytosol)
   Genes: pmic:NW74_03580 or got:AXE85_06925 or haxi:HAALTHF_35130n or pth:PTH_2688 or pmic:NW74_01690

3. 'malic' enzyme, EC 1.1.1.38, 1.1.1.39
   NAD + L-Malate <=> NADH + CO2 + Pyruvate  (cytosol)
   Genes: pmic:NW74_06965

4. NTP:pyruvate O2-phosphotransferase, EC 2.7.1.40
   NTP + Pyruvate <=> NDP + Phosphoenolpyruvate + H+  (cytosol)
   Genes: pmic:NW74_04255

5. Ppdk, EC 2.7.9.1
   ATP + Phosphate + Pyruvate => PPi + AMP + Phosphoenolpyruvate + 2 H+  (cytosol)
   Genes: pmic:NW74_01545

6. Pyruvate Formate Lyase, EC 2.3.1.54
   CoA + Pyruvate <=> Acetyl-CoA + Formate  (cytosol)
   Genes: pmic:NW74_00655